AGORA2 Blautia torques ERR2221189: Heme synthesis
Organism: Blautia torques ERR2221189
5 reactions and 3 genes.

1. Coproporphyrinogen Oxidase (O2 Required) (CPPPGO), EC 1.3.3.3
   Coproporphyrinogen III + 2 H+ + O2 => 2 CO2 + 2 H2O + Protoporphyrinogen IX  (cytosol)
   Genes: ERR2221189.contigs.RAST.CDS.2456
   Rhea 18260; KEGG R03220; MetaNetX MNXR96880

2. glutamate-1-semialdehyde aminotransferase (G1SAT), EC 5.4.3.8
   L-Glutamate 1-semialdehyde <=> 5-Amino-4-oxopentanoate  (cytosol)
   MetaNetX MNXR2422

3. Porphobilinogen Synthase (PPBNGS), EC 4.2.1.24
   2 5-Amino-4-oxopentanoate => 2 H2O + H+ + Porphobilinogen  (cytosol)
   Rhea 24067; KEGG R00036; MetaNetX MNXR103095

4. Hydroxymethylbilane Synthase (HMBS), EC 2.5.1.61, 4.3.1.8
   H2O + 4 Porphobilinogen => Hydroxymethylbilane + 4 Ammonium  (cytosol)
   Genes: ERR2221189.contigs.RAST.CDS.2285
   Rhea 13188; KEGG R00084; MetaNetX MNXR100658

5. Uroporphyrinogen-Iii Synthase (UPP3S), EC 4.2.1.75
   Hydroxymethylbilane => H2O + Uroporphyrinogen III  (cytosol)
   Genes: ERR2221189.contigs.RAST.CDS.2286
   KEGG R03165; MetaNetX MNXR105139